Biosynthesis of unsaturated fatty acids in Neisseria meningitidis serogroup B (strain M01-240355)
Subsystem of Path2Models BMID000000142494, a genome-scale metabolic model of Neisseria meningitidis serogroup B (strain M01-240355). It holds 6 reactions and 8 genes.
The model assigns no subsystems; reactions are grouped by the KEGG pathway of their KEGG reaction, so a group may be only a fragment of its pathway. Arrows are two-way because the pipeline did not curate directions.

1. R07765, EC 1.3.1.93
   H(+) + NADH(2-) + (2E)-Octadecenoyl-[acp] ⇌ Octadecanoyl-[acyl-carrier protein] + NAD(+)  (intracellular)
   Genes: NMBM01240355_0346

2. R07764, EC 4.2.1.134
   H2O + (2E)-Octadecenoyl-[acp] ⇌ 3-Hydroxyoctadecanoyl-[acp]  (intracellular)
   Genes: NMBM01240355_0182

3. R07763, EC 1.1.1.100
   H(+) + 3-Oxostearoyl-[acp] + NADPH ⇌ 3-Hydroxyoctadecanoyl-[acp] + NADP(+)  (intracellular)
   Genes: NMBM01240355_1849

4. R07759, EC 1.1.1.-, 1.1.1.211, 1.1.1.330
   H(+) + 3-oxooctadecanoyl-CoA(4-) + NADPH ⇌ 3-hydroxyoctadecanoyl-CoA(4-) + NADP(+)  (intracellular)
   Genes: NMBM01240355_1849

5. R07762, EC 2.3.1.179, 2.3.1.199, 2.3.1.41
   CO(2) + 3-Oxostearoyl-[acp] + holo-[acyl-carrier protein] ⇌ carboxyacetyl-[acyl-carrier protein] + palmitoyl-[acyl-carrier protein]  (intracellular)
   Genes: NMBM01240355_0227 or NMBM01240355_1626

6. Palmitoyl-CoA hydrolase, EC 3.1.2.2, 3.1.2.22
   H2O + palmitoyl-CoA ⇌ H(+) + palmitate + CoA  (intracellular)
   Genes: NMBM01240355_0924 or NMBM01240355_1217 or NMBM01240355_1467